A KEGG organism pathway
Organism: Clostridium beijerinckii ATCC 35702 (Prokaryotes > Bacteria > Clostridia > Clostridium)
Derived from the reference map by orthology, which does not show that the pathway is active here.

[Reactions]
* 2-Carboxy-2,5-dihydro-5-oxofuran-2-acetate <=> 2-Oxo-2,3-dihydrofuran-5-acetate. 2-Carboxy-2,5-dihydro-5-oxofuran-2-acetate <=> 2-Oxo-2,3-dihydrofuran-5-acetate + CO2 (R03470, EC 4.1.1.44). Catalysed by 4-carboxymuconolactone decarboxylase: Cbs_2372, Cbs_2729.
* (S)-3-Hydroxybutanoyl-CoA => Acetoacetyl-CoA. (S)-3-Hydroxybutanoyl-CoA + NADP+ <=> Acetoacetyl-CoA + NADPH + H+ (R01976, EC 1.1.1.157). Catalysed by 3-hydroxybutyryl-CoA dehydrogenase: Cbs_0325.
* Acetoacetyl-CoA => Acetyl-CoA. 2 Acetyl-CoA <=> CoA + Acetoacetyl-CoA (R00238, EC 2.3.1.9). Catalysed by acetyl-CoA C-acetyltransferase: Cbs_0411, Cbs_3630.

Name of this pathway: Benzoate degradation - Clostridium beijerinckii ATCC 35702
KEGG pathway cbz00362
Class: Metabolism > Xenobiotics biodegradation and metabolism
